Riboflavin metabolism in Streptococcus gordonii
Subsystem of 1302.83 (emmamglass/PATHGENN), a genome-scale metabolic model of Streptococcus gordonii. It holds 4 reactions and 15 genes.
The model file names no subsystems; reactions are grouped by the subsystem or pathway that their identifiers have in BiGG, VMH, KEGG or MetaCyc, so a group may be only a fragment of its pathway.
The model names genes by KEGG entries, such as plv:ERIC2_c29870. These are probably homologs, not this organism's own genes.

1. 5-amino-6-(5-phosphoribitylamino)uracil phosphatase (rxn31834_c), EC 3.1.3.-, 3.1.3.104
   5-Amino-6--5-phosphoribitylaminouracil + H2O => 4--1-D-Ribitylamino-5-aminouracil + Phosphate  (cytosol)
   Genes: plv:ERIC2_c29870 or sgo:SGO_0530 or hmn:HM131_02740 or erm:EYR00_04730 or spat:A0O21_04235 or bsl:A7A1_0930 or jda:BW727_101318 or pnp:IJ22_02920 or bst:GYO_3944 or baq:BACAU_0363 or vil:CFK37_10160 or bby:CY96_14800

2. Fmn Hydrolase (rxn38689_c), EC 3.1.3.-, 3.1.3.102, 3.1.3.2
   FMN + H2O => Riboflavin + Phosphate + H+  (cytosol)
   Genes: erm:EYR00_04730 or spat:A0O21_04235 or jda:BW727_101318

3. ATP:riboflavin 5'-phosphotransferase (rxn32424_c), EC 2.7.1.26
   ATP + Riboflavin <=> ADP + FMN  (cytosol)
   Genes: sbr:SY1_23010 or sgo:SGO_1050 or clo:HMPREF0868_0253

4. ATP:FMN adenylyltransferase (rxn33129_c), EC 2.7.7.2
   ATP + FMN => FAD + PPi  (cytosol)
   Genes: sbr:SY1_23010 or sgo:SGO_1050 or clo:HMPREF0868_0253